One subsystem of SRR9205751.asm1 (Gibbons-Lab/2021_microbiome_course_data), a genome-scale metabolic model of an organism or community that the file does not name: 7 reactions and 7 genes.
The model file names no subsystems; reactions are grouped by the subsystem or pathway that their identifiers have in BiGG, VMH, KEGG or MetaCyc, so a group may be only a fragment of its pathway.

1. Adenylate kinase (d form)
   DAMP + DATP ⇌ 2 DADP  (cytosol)
   Genes: k141_49_58
   MetaNetX MNXR95454

2. 3'-Phospho-5'-adenylyl sulfate 3'-phosphohydrolase, EC 3.1.3.7
   H2O + 3'-Phosphoadenylyl sulfate → Adenosine 5'-phosphosulfate + Phosphate  (cytosol)
   Genes: k141_28_71
   KEGG R00508; MetaNetX MNXR96322

3. Adenylate kinase
   CMP + CTP ⇌ 2 CDP  (cytosol)
   Genes: k141_49_58
   MetaNetX MNXR96876

4. Adenylate kinase
   CTP + DCMP ⇌ CDP + DCDP  (cytosol)
   Genes: k141_49_58
   MetaNetX MNXR97054

5. Nucleoside-diphosphatase (dUDP), EC 3.6.1.23
   DUDP + H2O → DUMP + H+ + Phosphate  (cytosol)
   Genes: k141_110_120
   MetaNetX MNXR101932

6. Nucleoside-diphosphate kinase (ATP dIDP), EC 2.7.4.6
   ATP + DIDP; 2'-deoxyinosine-5'-diphosphate(3-) ⇌ ADP + DITP(4-)  (cytosol)
   Genes: k141_49_58 or k141_66_239
   Rhea 30939, 30940; KEGG R03530; MetaNetX MNXR101934

7. Sulfate adenylyltransferase, EC 2.7.7.4
   ATP + H+ + Sulfate → Adenosine 5'-phosphosulfate + Diphosphate  (cytosol)
   Genes: k141_28_73 or (k141_28_74 and k141_28_75)
   Rhea 18133, 18134; KEGG R00529; MetaNetX MNXR104240

Genes: k141_49_58, k141_28_71, k141_110_120, k141_66_239, k141_28_73, k141_28_74, k141_28_75

Subsystem: Nucleotides